KBase model GCF_000016185.1: Carotenoid biosynthesis
Organism: Rhodospirillum centenum SW
3 reactions and 2 genes.
The model file names no subsystems; reactions are grouped by the subsystem or pathway that their identifiers have in BiGG, VMH, KEGG or MetaCyc, so a group may be only a fragment of its pathway.

1. Geranylgeranyl-diphosphate:geranylgeranyl-diphosphate geranylgeranyltransferase, EC 2.5.1.32, 2.5.1.99
   2 Geranylgeranyl diphosphate -> PPi + H+ + Prephytoene diphosphate  (cytosol)
   Genes: RC1_RS04980 and RC1_RS10025
   KEGG R02065

2. prephytoene diphosphate:geranylgeranyl-diphosphate geranylgeranyltransferase, EC 2.5.1.32
   Prephytoene diphosphate -> PPi + H+ + 15-cis-Phytoene  (cytosol)
   Genes: RC1_RS04980 and RC1_RS10025
   KEGG R04218

3. prephytoene diphosphate:geranylgeranyl-diphosphate geranylgeranyltransferase, EC 2.5.1.32
   Prephytoene diphosphate -> PPi + H+ + Phytoene  (cytosol)
   Genes: RC1_RS04980 and RC1_RS10025
   KEGG R07270

Genes: RC1_RS04980, RC1_RS10025